Biosynthesis of nucleotide sugars - Bordetella bronchiseptica RB50
KEGG pathway bbr01250
Organism: Bordetella bronchiseptica RB50 (Prokaryotes > Bacteria > Betaproteobacteria > Bordetella)
Projected from a reference pathway through KEGG orthologs, so not all of it need apply to this organism.
Class: Pathway map

[UDP-MurNAc biosynthesis, Fru-6P => UDP-MurNAc (module M00995, complete in this genome)]
(1) D-Fructose 6-phosphate => D-Glucosamine 6-phosphate. L-Glutamine + D-Fructose 6-phosphate <=> L-Glutamate + D-Glucosamine 6-phosphate (R00768, EC 2.6.1.16). Catalysed by glutamine---fructose-6-phosphate transaminase (isomerizing): glmS (BB4802).
(2) D-Glucosamine 6-phosphate => alpha-D-Glucosamine 1-phosphate. alpha-D-Glucosamine 1-phosphate <=> D-Glucosamine 6-phosphate (R02060, EC 5.4.2.10). Catalysed by phosphoglucosamine mutase: mrsA (BB1462).
(3) alpha-D-Glucosamine 1-phosphate => N-Acetyl-alpha-D-glucosamine 1-phosphate. Acetyl-CoA + alpha-D-Glucosamine 1-phosphate <=> CoA + N-Acetyl-alpha-D-glucosamine 1-phosphate (R05332, EC 2.3.1.157). Catalysed by bifunctional UDP-N-acetylglucosamine pyrophosphorylase / glucosamine-1-phosphate N-acetyltransferase: glmU (BB4817).
(4) N-Acetyl-alpha-D-glucosamine 1-phosphate => UDP-N-acetyl-alpha-D-glucosamine. UTP + N-Acetyl-alpha-D-glucosamine 1-phosphate <=> Diphosphate + UDP-N-acetyl-alpha-D-glucosamine (R00416, EC 2.7.7.23). Catalysed by bifunctional UDP-N-acetylglucosamine pyrophosphorylase / glucosamine-1-phosphate N-acetyltransferase: glmU.
(5) UDP-N-acetyl-alpha-D-glucosamine => UDP-N-acetyl-3-(1-carboxyvinyl)-D-glucosamine. Phosphoenolpyruvate + UDP-N-acetyl-alpha-D-glucosamine <=> UDP-N-acetyl-3-(1-carboxyvinyl)-D-glucosamine + Orthophosphate (R00660, EC 2.5.1.7). Catalysed by UDP-N-acetylglucosamine 1-carboxyvinyltransferase: BB1554, murA (BB4852).
(6) UDP-N-acetyl-3-(1-carboxyvinyl)-D-glucosamine => UDP-N-acetylmuramate. UDP-N-acetylmuramate + NAD+ <=> UDP-N-acetyl-3-(1-carboxyvinyl)-D-glucosamine + NADH + H+ (R03191, EC 1.3.1.98). Catalysed by UDP-N-acetylmuramate dehydrogenase: murB (BB3945). Alternatively: UDP-N-acetylmuramate + NADP+ <=> UDP-N-acetyl-3-(1-carboxyvinyl)-D-glucosamine + NADPH + H+ (R03192, EC 1.3.1.98). Catalysed by UDP-N-acetylmuramate dehydrogenase: murB.

[ADP-LDmanHep biosynthesis, sedoheptulose-7P => ADP-LDmanHep (module M00064, complete in this genome)]
(1) Sedoheptulose 7-phosphate <=> D-glycero-beta-D-manno-Heptose 7-phosphate (R05645, EC 5.3.1.28). Catalysed by D-sedoheptulose 7-phosphate isomerase: BB4516.
(2) D-glycero-beta-D-manno-Heptose 7-phosphate => D-glycero-beta-D-manno-Heptose 1,7-bisphosphate. ATP + D-glycero-beta-D-manno-Heptose 7-phosphate <=> ADP + D-glycero-beta-D-manno-Heptose 1,7-bisphosphate (R05646, EC 2.7.1.167). Catalysed by D-glycero-beta-D-manno-heptose-7-phosphate kinase: rfaE (BB3463).
(3) D-glycero-beta-D-manno-Heptose 1,7-bisphosphate => D-glycero-beta-D-manno-Heptose 1-phosphate. D-glycero-beta-D-manno-Heptose 1,7-bisphosphate + H2O <=> D-glycero-beta-D-manno-Heptose 1-phosphate + Orthophosphate (R05647, EC 3.1.3.82). Catalysed by D-glycero-D-manno-heptose 1,7-bisphosphate phosphatase: BB4091.
(4) D-glycero-beta-D-manno-Heptose 1-phosphate => ADP-D-glycero-beta-D-manno-heptose. ATP + D-glycero-beta-D-manno-Heptose 1-phosphate <=> Diphosphate + ADP-D-glycero-beta-D-manno-heptose (R05644, EC 2.7.7.70). Catalysed by D-glycero-beta-D-manno-heptose 1-phosphate adenylyltransferase: BB4463.
(5) ADP-D-glycero-beta-D-manno-heptose <=> ADP-L-glycero-beta-D-manno-heptose (R05176, EC 5.1.3.20). Catalysed by ADP-L-glycero-D-manno-heptose 6-epimerase: rfaD (BB3462).

[UDP-ManNAc3NAcA biosynthesis, UDP-GlcNAc => UDP-ManNAc3NAcA (module M01035, complete in this genome)]
(1) UDP-N-acetyl-alpha-D-glucosamine => UDP-N-acetyl-2-amino-2-deoxy-D-glucuronate. UDP-N-acetyl-alpha-D-glucosamine + 2 NAD+ + H2O <=> UDP-N-acetyl-2-amino-2-deoxy-D-glucuronate + 2 NADH + 2 H+ (R00421, EC 1.1.1.136). Catalysed by UDP-N-acetyl-D-glucosamine/UDP-N-acetyl-D-galactosamine dehydrogenase: wbpO (BB0876), wbpO (BB2925).
(2) UDP-N-acetyl-2-amino-2-deoxy-D-glucuronate => UDP-2-acetamido-2-deoxy-alpha-D-ribo-hex-3-uluronate. UDP-N-acetyl-2-amino-2-deoxy-D-glucuronate + NAD+ <=> UDP-2-acetamido-2-deoxy-alpha-D-ribo-hex-3-uluronate + NADH + H+ (R10140, EC 1.1.1.335). Catalysed by UDP-N-acetyl-2-amino-2-deoxyglucuronate dehydrogenase: bplA (BB0155).
(3) UDP-2-acetamido-2-deoxy-alpha-D-ribo-hex-3-uluronate => UDP-2-acetamido-3-amino-2,3-dideoxy-alpha-D-glucuronate. UDP-2-acetamido-2-deoxy-alpha-D-ribo-hex-3-uluronate + L-Glutamate <=> UDP-2-acetamido-3-amino-2,3-dideoxy-alpha-D-glucuronate + 2-Oxoglutarate (R10141, EC 2.6.1.98). Catalysed by UDP-2-acetamido-2-deoxy-ribo-hexuluronate aminotransferase: bplC (BB0153).
(4) UDP-2-acetamido-3-amino-2,3-dideoxy-alpha-D-glucuronate => UDP-2,3-diacetamido-2,3-dideoxy-alpha-D-glucuronate. Acetyl-CoA + UDP-2-acetamido-3-amino-2,3-dideoxy-alpha-D-glucuronate <=> CoA + UDP-2,3-diacetamido-2,3-dideoxy-alpha-D-glucuronate (R10100, EC 2.3.1.201). Catalysed by UDP-2-acetamido-3-amino-2,3-dideoxy-glucuronate N-acetyltransferase: bplB (BB0154).
(5) UDP-2,3-diacetamido-2,3-dideoxy-alpha-D-glucuronate <=> UDP-2,3-diacetamido-2,3-dideoxy-alpha-D-mannuronate (R09600, EC 5.1.3.23). Catalysed by UDP-GlcNAc3NAcA epimerase: bplD (BB0152).

[CMP-KDO biosynthesis, ribulose-5P => CMP-KDO (module M00063, complete in this genome)]
(1) D-Ribulose 5-phosphate => D-Arabinose 5-phosphate. D-Arabinose 5-phosphate <=> D-Ribulose 5-phosphate (R01530, EC 5.3.1.13). Catalysed by arabinose-5-phosphate isomerase: BB4501.
(2) D-Arabinose 5-phosphate => 3-Deoxy-D-manno-octulosonate 8-phosphate. 3-Deoxy-D-manno-octulosonate 8-phosphate + Orthophosphate <=> Phosphoenolpyruvate + D-Arabinose 5-phosphate + H2O (R03254, EC 2.5.1.55). Catalysed by 2-dehydro-3-deoxyphosphooctonate aldolase (KDO 8-P synthase): kdsA (BB3705).
(3) 3-Deoxy-D-manno-octulosonate 8-phosphate => 3-Deoxy-D-manno-octulosonate. 3-Deoxy-D-manno-octulosonate 8-phosphate + H2O <=> 3-Deoxy-D-manno-octulosonate + Orthophosphate (R03350, EC 3.1.3.45). Catalysed by 3-deoxy-D-manno-octulosonate 8-phosphate phosphatase (KDO 8-P phosphatase): BB4502.
(4) 3-Deoxy-D-manno-octulosonate => CMP-3-deoxy-D-manno-octulosonate. CTP + 3-Deoxy-D-manno-octulosonate <=> Diphosphate + CMP-3-deoxy-D-manno-octulosonate (R03351, EC 2.7.7.38). Catalysed by 3-deoxy-manno-octulosonate cytidylyltransferase (CMP-KDO synthetase): BB2006.

[UDP-GalNAcA biosynthesis, UDP-GlcNAc => UDP-GalNAcA (module M01036, complete in this genome)]
(1) UDP-N-acetyl-alpha-D-glucosamine => UDP-N-acetyl-2-amino-2-deoxy-D-glucuronate. Reaction R00421 (wbpO), as in step 1 of module M01035.
(2) UDP-N-acetyl-2-amino-2-deoxy-D-glucuronate <=> UDP-N-acetyl-D-galactosaminuronic acid (R08706, EC 5.1.3.45). Catalysed by UDP-N-acetylglucosamine/UDP-N-acetyl-alpha-D-glucosaminouronate 4-epimerase: BB0877, wbpP (BB2924).
(3) From the substrate of step 1: UDP-N-acetyl-alpha-D-glucosamine <=> UDP-N-acetyl-D-galactosamine (R00418, EC 5.1.3.7). Catalysed by UDP-N-acetylglucosamine/UDP-N-acetyl-alpha-D-glucosaminouronate 4-epimerase: BB0877, wbpP.
(4) UDP-N-acetyl-D-galactosamine => UDP-N-acetyl-D-galactosaminuronic acid. UDP-N-acetyl-D-galactosamine + 2 NAD+ + H2O <=> UDP-N-acetyl-D-galactosaminuronic acid + 2 NADH + 2 H+ (R06894, EC 1.1.1.-). Catalysed by UDP-N-acetyl-D-glucosamine/UDP-N-acetyl-D-galactosamine dehydrogenase: wbpO.

[UDP-MurNAc biosynthesis, anhMurNAc => UDP-MurNAc (module M00996, complete in this genome)]
(1) 1,6-Anhydro-N-acetyl-beta-muramate => N-Acetylmuramic acid 6-phosphate. ATP + 1,6-Anhydro-N-acetyl-beta-muramate + H2O <=> ADP + N-Acetylmuramic acid 6-phosphate (R12755, EC 2.7.1.170). Catalysed by anhydro-N-acetylmuramic acid kinase: BB4352.
(2) N-Acetylmuramic acid 6-phosphate => N-Acetylmuramate. N-Acetylmuramic acid 6-phosphate + H2O <=> N-Acetylmuramate + Orthophosphate (R11785, EC 3.1.3.105). Catalysed by N-acetyl-D-muramate 6-phosphate phosphatase: BB3476.
(3) N-Acetylmuramate => N-Acetylmuramic acid alpha-1-phosphate. N-Acetylmuramate + ATP <=> N-Acetylmuramic acid alpha-1-phosphate + ADP (R11024, EC 2.7.1.221). Catalysed by N-acetylmuramate 1-kinase: BB4103.
(4) N-Acetylmuramic acid alpha-1-phosphate => UDP-N-acetylmuramate. N-Acetylmuramic acid alpha-1-phosphate + UTP <=> UDP-N-acetylmuramate + Diphosphate (R11025, EC 2.7.7.99). Catalysed by N-acetyl-alpha-D-muramate 1-phosphate uridylyltransferase: BB4104.

[dTDP-L-Rha biosynthesis, Glc-1P => dTDP-L-Rha (module M00793, partly present)]
(1) D-Glucose 1-phosphate => dTDP-glucose. Reaction R02328. No gene is listed for this step.
(2) dTDP-glucose => dTDP-4-oxo-6-deoxy-D-glucose. dTDP-glucose <=> dTDP-4-oxo-6-deoxy-D-glucose + H2O (R06513, EC 4.2.1.46). Catalysed by dTDP-glucose 4,6-dehydratase: rfbB (BB0175).
(3) dTDP-4-oxo-6-deoxy-D-glucose <=> dTDP-4-dehydro-beta-L-rhamnose (R06514, EC 5.1.3.13). Catalysed by dTDP-4-dehydrorhamnose 3,5-epimerase: rfbC (BB0173).
(4) dTDP-4-dehydro-beta-L-rhamnose => dTDP-L-rhamnose. dTDP-L-rhamnose + NADP+ <=> dTDP-4-dehydro-beta-L-rhamnose + NADPH + H+ (R02777, EC 1.1.1.133). Catalysed by dTDP-4-dehydrorhamnose reductase: rfbD (BB0174).

[UDP-Glc biosynthesis, Glc => UDP-Glc (module M00549, partly present)]
(1) alpha-D-Glucose => alpha-D-Glucose 6-phosphate. Reaction R01786 or R02189. No gene is listed for this step.
(2) alpha-D-Glucose 6-phosphate => D-Glucose 1-phosphate. D-Glucose 1-phosphate <=> alpha-D-Glucose 6-phosphate (R00959, EC 5.4.2.2). Catalysed by phosphomannomutase / phosphoglucomutase: pgm (BB0885), pgm (BB1800).
(3) D-Glucose 1-phosphate => UDP-glucose. UTP + D-Glucose 1-phosphate <=> Diphosphate + UDP-glucose (R00289, EC 2.7.7.9). Catalysed by UTP--glucose-1-phosphate uridylyltransferase: BB3991.

[GDP-DDmanHep biosynthesis, sedoheptulose-7P => GDP-DDmanHep (module M01028, partly present)]
(1) Sedoheptulose 7-phosphate <=> D-glycero-alpha-D-manno-Heptose 7-phosphate (R09769, EC 5.3.1.28). Catalysed by D-sedoheptulose 7-phosphate isomerase: BB4516.
(2) D-glycero-alpha-D-manno-Heptose 7-phosphate => D-glycero-alpha-D-manno-Heptose 1,7-bisphosphate. Reaction R09770. No gene is listed for this step.
(3) D-glycero-alpha-D-manno-Heptose 1,7-bisphosphate => D-glycero-alpha-D-manno-Heptose 1-phosphate. D-glycero-alpha-D-manno-Heptose 1,7-bisphosphate + H2O <=> D-glycero-alpha-D-manno-Heptose 1-phosphate + Orthophosphate (R09771, EC 3.1.3.83). Catalysed by D-glycero-D-manno-heptose 1,7-bisphosphate phosphatase: BB4091.
(4) D-glycero-alpha-D-manno-Heptose 1-phosphate => GDP-D-glycero-alpha-D-manno-heptose. Reaction R09772. No gene is listed for this step.

[Further reactions]
  UDP-N-acetyl-alpha-D-glucosamine => UDP-2-acetamido-4-dehydro-2,6-dideoxyglucose. UDP-N-acetyl-alpha-D-glucosamine <=> UDP-2-acetamido-4-dehydro-2,6-dideoxyglucose + H2O (R10266, EC 4.2.1.135). Catalysed by UDP-N-acetylglucosamine 4,6-dehydratase: bplL (BB0145).
  CDP-4-dehydro-6-deoxy-D-glucose => CDP-4-dehydro-3,6-dideoxy-D-glucose. CDP-4-dehydro-3,6-dideoxy-D-glucose + NAD+ + H2O <=> CDP-4-dehydro-6-deoxy-D-glucose + NADH + H+ (R03391, EC 1.17.1.1). Catalysed by CDP-4-dehydro-6-deoxyglucose reductase, E3: ascD (BB3210), BB4641.
  CDP-4-dehydro-6-deoxy-D-glucose => CDP-4-dehydro-3,6-dideoxy-D-glucose. CDP-4-dehydro-3,6-dideoxy-D-glucose + NADP+ + H2O <=> CDP-4-dehydro-6-deoxy-D-glucose + NADPH + H+ (R03392, EC 1.17.1.1). Catalysed by CDP-4-dehydro-6-deoxyglucose reductase, E3: ascD, BB4641.
  D-Mannose 6-phosphate <=> D-Mannose 1-phosphate (R01818, EC 5.4.2.8). Catalysed by phosphomannomutase / phosphoglucomutase: pgm.
  UDP-glucose => UDP-glucuronate. UDP-glucose + H2O + 2 NAD+ <=> UDP-glucuronate + 2 NADH + 2 H+ (R00286, EC 1.1.1.22). Catalysed by UDPglucose 6-dehydrogenase: rkpK (BB4815).
  UDP-glucose <=> UDP-alpha-D-galactose (R00291, EC 5.1.3.2). Catalysed by UDP-glucose 4-epimerase: wbmH (BB0137), wbmG (BB0138), BB3959.
  alpha-D-Glucose 6-phosphate <=> D-Fructose 6-phosphate (R13199, EC 5.3.1.9). Catalysed by glucose-6-phosphate isomerase: pgi (BB0884), pgi (BB1801).
  N-Acetyl-D-glucosamine => N-Acetyl-alpha-D-glucosamine 1-phosphate. N-Acetyl-D-glucosamine + ATP <=> N-Acetyl-alpha-D-glucosamine 1-phosphate + ADP (R08968, EC 2.7.1.162, 2.7.1.-). Catalysed by N-acetylmuramate 1-kinase: BB4103.

[Modules complete in this genome]
  CMP-KDO biosynthesis, ribulose-5P => CMP-KDO (M00063)
  ADP-LDmanHep biosynthesis, sedoheptulose-7P => ADP-LDmanHep (M00064)
  UDP-GlcNAc biosynthesis, prokaryotes, Fru-6P => UDP-GlcNAc (M00909)
  UDP-MurNAc biosynthesis, Fru-6P => UDP-MurNAc (M00995)
  UDP-GalNAcA biosynthesis, UDP-GlcNAc => UDP-GalNAcA (M01036)
  UDP-ManNAc3NAcA biosynthesis, UDP-GlcNAc => UDP-ManNAc3NAcA (M01035)
  UDP-MurNAc biosynthesis, anhMurNAc => UDP-MurNAc (M00996)
